Pathway: Purine metabolism - Actinobacillus suis H91-0380
KEGG pathway asi00230
Organism: Actinobacillus suis H91-0380 (Prokaryotes > Bacteria > other Gammaproteobacteria > Actinobacillus)
Derived from the reference map by orthology, which does not show that the pathway is active here.
Class: Metabolism > Nucleotide metabolism

[De novo purine biosynthesis, PRPP + glutamine => IMP (module M00048, complete in this genome)]
(1) 5-Phospho-alpha-D-ribose 1-diphosphate + L-Glutamine => 5-Phosphoribosylamine. 5-Phosphoribosylamine + Diphosphate + L-Glutamate <=> L-Glutamine + 5-Phospho-alpha-D-ribose 1-diphosphate + H2O (R01072, EC 2.4.2.14). Catalysed by amidophosphoribosyltransferase: ASU2_02490.
(2) 5-Phosphoribosylamine => 5'-Phosphoribosylglycinamide. ATP + 5-Phosphoribosylamine + Glycine <=> ADP + Orthophosphate + 5'-Phosphoribosylglycinamide (R04144, EC 6.3.4.13). Catalysed by phosphoribosylamine---glycine ligase: ASU2_00840.
(3) 5'-Phosphoribosylglycinamide => 5'-Phosphoribosyl-N-formylglycinamide. Formate + ATP + 5'-Phosphoribosylglycinamide <=> ADP + Orthophosphate + 5'-Phosphoribosyl-N-formylglycinamide (R06974, EC 6.3.1.21). Catalysed by phosphoribosylglycinamide formyltransferase 2: purT (ASU2_05875).
(4) 5'-Phosphoribosyl-N-formylglycinamide => 2-(Formamido)-N1-(5'-phosphoribosyl)acetamidine. ATP + 5'-Phosphoribosyl-N-formylglycinamide + L-Glutamine + H2O <=> ADP + Orthophosphate + 2-(Formamido)-N1-(5'-phosphoribosyl)acetamidine + L-Glutamate (R04463, EC 6.3.5.3). Catalysed by phosphoribosylformylglycinamidine synthase: ASU2_08980.
(5) 2-(Formamido)-N1-(5'-phosphoribosyl)acetamidine => Aminoimidazole ribotide. ATP + 2-(Formamido)-N1-(5'-phosphoribosyl)acetamidine <=> ADP + Orthophosphate + Aminoimidazole ribotide (R04208, EC 6.3.3.1). Catalysed by phosphoribosylformylglycinamidine cyclo-ligase: ASU2_05795.
(6) Aminoimidazole ribotide => 5-Carboxyamino-1-(5-phospho-D-ribosyl)imidazole. ATP + Aminoimidazole ribotide + HCO3- <=> ADP + Orthophosphate + 5-Carboxyamino-1-(5-phospho-D-ribosyl)imidazole (R07404, EC 6.3.4.18). Catalysed by 5-(carboxyamino)imidazole ribonucleotide synthase: ASU2_03745.
(7) 5-Carboxyamino-1-(5-phospho-D-ribosyl)imidazole <=> 1-(5-Phospho-D-ribosyl)-5-amino-4-imidazolecarboxylate (R07405, EC 5.4.99.18). Catalysed by 5-(carboxyamino)imidazole ribonucleotide mutase: purE (ASU2_03755).
(8) 1-(5-Phospho-D-ribosyl)-5-amino-4-imidazolecarboxylate <=> 1-(5'-Phosphoribosyl)-5-amino-4-(N-succinocarboxamide)-imidazole. ATP + 1-(5-Phospho-D-ribosyl)-5-amino-4-imidazolecarboxylate + L-Aspartate <=> ADP + Orthophosphate + 1-(5'-Phosphoribosyl)-5-amino-4-(N-succinocarboxamide)-imidazole (R04591, EC 6.3.2.6). Catalysed by phosphoribosylaminoimidazole-succinocarboxamide synthase: ASU2_11195.
(9) 1-(5'-Phosphoribosyl)-5-amino-4-(N-succinocarboxamide)-imidazole <=> 1-(5'-Phosphoribosyl)-5-amino-4-imidazolecarboxamide. 1-(5'-Phosphoribosyl)-5-amino-4-(N-succinocarboxamide)-imidazole <=> Fumarate + 1-(5'-Phosphoribosyl)-5-amino-4-imidazolecarboxamide (R04559, EC 4.3.2.2). Catalysed by adenylosuccinate lyase: ASU2_04785.
(10) 1-(5'-Phosphoribosyl)-5-amino-4-imidazolecarboxamide => 1-(5'-Phosphoribosyl)-5-formamido-4-imidazolecarboxamide. 10-Formyltetrahydrofolate + 1-(5'-Phosphoribosyl)-5-amino-4-imidazolecarboxamide <=> Tetrahydrofolate + 1-(5'-Phosphoribosyl)-5-formamido-4-imidazolecarboxamide (R04560, EC 2.1.2.3). Catalysed by phosphoribosylaminoimidazolecarboxamide formyltransferase / IMP cyclohydrolase: purH (ASU2_01865).
(11) 1-(5'-Phosphoribosyl)-5-formamido-4-imidazolecarboxamide <=> IMP. IMP + H2O <=> 1-(5'-Phosphoribosyl)-5-formamido-4-imidazolecarboxamide (R01127, EC 3.5.4.10). Catalysed by phosphoribosylaminoimidazolecarboxamide formyltransferase / IMP cyclohydrolase: purH.

[Guanine ribonucleotide biosynthesis, IMP => GDP,GTP (module M00050, complete in this genome)]
(1) IMP => Xanthosine 5'-phosphate. IMP + NAD+ + H2O <=> Xanthosine 5'-phosphate + NADH + H+ (R01130, EC 1.1.1.205). Catalysed by IMP dehydrogenase: ASU2_04085.
(2) Xanthosine 5'-phosphate => GMP. ATP + Xanthosine 5'-phosphate + Ammonia <=> AMP + Diphosphate + GMP (R01230, EC 6.3.5.2). Catalysed by GMP synthase (glutamine-hydrolysing): guaA (ASU2_04090). Alternatively: ATP + Xanthosine 5'-phosphate + L-Glutamine + H2O <=> AMP + Diphosphate + GMP + L-Glutamate (R01231, EC 6.3.5.2). Catalysed by GMP synthase (glutamine-hydrolysing): guaA.
(3) GMP <=> GDP. ATP + GMP <=> ADP + GDP (R00332, EC 2.7.4.8). Catalysed by guanylate kinase: gmk (ASU2_01320).
(4) GDP <=> GTP. ATP + GDP <=> ADP + GTP (R00330, EC 2.7.4.6). Catalysed by nucleoside-diphosphate kinase: ndk (ASU2_02240).

[Adenine ribonucleotide biosynthesis, IMP => ADP,ATP (module M00049, complete in this genome)]
(1) IMP => N6-(1,2-Dicarboxyethyl)-AMP. GTP + IMP + L-Aspartate <=> GDP + Orthophosphate + N6-(1,2-Dicarboxyethyl)-AMP (R01135, EC 6.3.4.4). Catalysed by adenylosuccinate synthase: ASU2_01430.
(2) N6-(1,2-Dicarboxyethyl)-AMP => AMP. N6-(1,2-Dicarboxyethyl)-AMP <=> Fumarate + AMP (R01083, EC 4.3.2.2). Catalysed by adenylosuccinate lyase: ASU2_04785.
(3) AMP <=> ADP. ATP + AMP <=> 2 ADP (R00127, EC 2.7.4.3). Catalysed by adenylate kinase: adk (ASU2_00275).
(4) ADP <=> ATP. ATP + NDP <=> ADP + Nucleoside triphosphate (R00331, EC 2.7.4.6). Catalysed by nucleoside-diphosphate kinase: ndk.

[Deoxyribonucleotide biosynthesis, ADP/GDP/CDP/UDP => dATP/dGTP/dCTP/dUTP (module M00053, complete in this genome)]
(1) ADP => dADP. dADP + Thioredoxin disulfide + H2O <=> Thioredoxin + ADP (R02017, EC 1.17.4.1). Catalysed by ribonucleoside-diphosphate reductase alpha chain: ASU2_01705, ASU2_06375; ribonucleoside-diphosphate reductase beta chain: nrdB (ASU2_01700), ASU2_06380.
(2) dADP <=> dATP. ATP + dADP <=> ADP + dATP (R01137, EC 2.7.4.6). Catalysed by nucleoside-diphosphate kinase: ndk.
(3) New starting compound: GDP => dGDP. dGDP + Thioredoxin disulfide + H2O <=> GDP + Thioredoxin (R02019, EC 1.17.4.1). Catalysed by ribonucleoside-diphosphate reductase alpha chain: ASU2_01705, ASU2_06375; ribonucleoside-diphosphate reductase beta chain: nrdB, ASU2_06380.
(4) dGDP <=> dGTP. ATP + dGDP <=> ADP + dGTP (R01857, EC 2.7.4.6). Catalysed by nucleoside-diphosphate kinase: ndk.
(5) New starting compound: CDP => dCDP. dCDP + Thioredoxin disulfide + H2O <=> Thioredoxin + CDP (R02024, EC 1.17.4.1). Catalysed by ribonucleoside-diphosphate reductase alpha chain: ASU2_01705, ASU2_06375; ribonucleoside-diphosphate reductase beta chain: nrdB, ASU2_06380.
(6) dCDP => dCTP. ATP + dCDP <=> ADP + dCTP (R02326, EC 2.7.4.6). Catalysed by nucleoside-diphosphate kinase: ndk.
(7) New starting compound: UDP => dUDP. dUDP + Thioredoxin disulfide + H2O <=> Thioredoxin + UDP (R02018, EC 1.17.4.1). Catalysed by ribonucleoside-diphosphate reductase alpha chain: ASU2_01705, ASU2_06375; ribonucleoside-diphosphate reductase beta chain: nrdB, ASU2_06380.
(8) dUDP => dUTP. ATP + dUDP <=> ADP + dUTP (R02331, EC 2.7.4.6). Catalysed by nucleoside-diphosphate kinase: ndk.

[Adenine ribonucleotide degradation, AMP => Urate (module M00958, partly present)]
(1) AMP => IMP. Reaction R00181. No gene is listed for this step.
(2) IMP => Inosine. IMP + H2O <=> Inosine + Orthophosphate (R01126, EC 3.1.3.5). Catalysed by 5'/3'-nucleotidase: surE (ASU2_07535); 5'-nucleotidase / UDP-sugar diphosphatase: ushA (ASU2_03130).
(3) From the substrate of step 1: AMP => Adenosine. AMP + H2O <=> Adenosine + Orthophosphate (R00183, EC 3.1.3.5). Catalysed by 5'/3'-nucleotidase: surE; 5'-nucleotidase / UDP-sugar diphosphatase: ushA.
(4) Adenosine => Inosine. Adenosine + H2O <=> Inosine + Ammonia (R01560, EC 3.5.4.4). Catalysed by adenosine deaminase: ASU2_06370; purine-nucleoside/S-methyl-5'-thioadenosine phosphorylase / adenosine deaminase: ASU2_02535.
(5) Inosine <=> Hypoxanthine. Inosine + Orthophosphate <=> Hypoxanthine + alpha-D-Ribose 1-phosphate (R01863, EC 2.4.2.1). Catalysed by purine-nucleoside phosphorylase: deoD (ASU2_01245); purine-nucleoside/S-methyl-5'-thioadenosine phosphorylase / adenosine deaminase: ASU2_02535.
(6) Hypoxanthine => Xanthine. Reaction R01768 or R01769. No gene is listed for this step.
(7) Xanthine => Urate. Reaction R02103 or R02107. No gene is listed for this step.

[Guanine ribonucleotide degradation, GMP => Urate (module M00959, partly present)]
(1) GMP => Guanosine. GMP + H2O <=> Guanosine + Orthophosphate (R01227, EC 3.1.3.5). Catalysed by 5'/3'-nucleotidase: surE; 5'-nucleotidase / UDP-sugar diphosphatase: ushA.
(2) Guanosine <=> Guanine. Guanosine + Orthophosphate <=> Guanine + alpha-D-Ribose 1-phosphate (R02147, EC 2.4.2.1). Catalysed by purine-nucleoside phosphorylase: deoD; purine-nucleoside/S-methyl-5'-thioadenosine phosphorylase / adenosine deaminase: ASU2_02535.
(3) Guanine => Xanthine. Reaction R01676. No gene is listed for this step.
(4) Xanthine => Urate. Reaction R02103 or R02107. No gene is listed for this step.

[Further reactions]
D-Ribose 5-phosphate => 5-Phospho-alpha-D-ribose 1-diphosphate. ATP + D-Ribose 5-phosphate <=> AMP + 5-Phospho-alpha-D-ribose 1-diphosphate (R01049, EC 2.7.6.1). Catalysed by ribose-phosphate pyrophosphokinase: ASU2_03095.
1-(5'-Phosphoribosyl)-5-amino-4-imidazolecarboxamide <=> 5-Amino-4-imidazolecarboxyamide. 1-(5'-Phosphoribosyl)-5-amino-4-imidazolecarboxamide + Diphosphate <=> 5-Amino-4-imidazolecarboxyamide + 5-Phospho-alpha-D-ribose 1-diphosphate (R04378, EC 2.4.2.7). Catalysed by adenine phosphoribosyltransferase: ASU2_01370.
AMP => Adenine. AMP + H2O <=> Adenine + D-Ribose 5-phosphate (R00182, EC 3.2.2.4). Catalysed by pyrimidine/purine-5'-nucleotide nucleosidase: ASU2_06390.
Hypoxanthine => IMP. IMP + Diphosphate <=> Hypoxanthine + 5-Phospho-alpha-D-ribose 1-diphosphate (R01132, EC 2.4.2.8). Catalysed by hypoxanthine phosphoribosyltransferase: ASU2_03645.
Adenine <=> Deoxyadenosine. Deoxyadenosine + Orthophosphate <=> Adenine + 2-Deoxy-D-ribose 1-phosphate (R02557, EC 2.4.2.1). Catalysed by purine-nucleoside phosphorylase: deoD.
dAMP <=> dADP. ATP + dAMP <=> ADP + dADP (R01547, EC 2.7.4.3). Catalysed by adenylate kinase: adk.
dAMP <=> Deoxyadenosine. dAMP + H2O <=> Deoxyadenosine + Orthophosphate (R02088, EC 3.1.3.5). Catalysed by 5'/3'-nucleotidase: surE; 5'-nucleotidase / UDP-sugar diphosphatase: ushA.
Deoxyadenosine => Deoxyinosine. Deoxyadenosine + H2O <=> Deoxyinosine + Ammonia (R02556, EC 3.5.4.4). Catalysed by adenosine deaminase: ASU2_06370.
Deoxyinosine <=> Hypoxanthine. Deoxyinosine + Orthophosphate <=> Hypoxanthine + 2-Deoxy-D-ribose 1-phosphate (R02748, EC 2.4.2.1). Catalysed by purine-nucleoside phosphorylase: deoD.
AMP <=> Adenine. AMP + Diphosphate <=> Adenine + 5-Phospho-alpha-D-ribose 1-diphosphate (R00190, EC 2.4.2.7). Catalysed by adenine phosphoribosyltransferase: ASU2_01370.
Adenosine <=> Adenine. Adenosine + Orthophosphate <=> Adenine + alpha-D-Ribose 1-phosphate (R01561, EC 2.4.2.1). Catalysed by purine-nucleoside phosphorylase: deoD; purine-nucleoside/S-methyl-5'-thioadenosine phosphorylase / adenosine deaminase: ASU2_02535.
Xanthine => Xanthosine 5'-phosphate. Xanthosine 5'-phosphate + Diphosphate <=> Xanthine + 5-Phospho-alpha-D-ribose 1-diphosphate (R02142, EC 2.4.2.22, 2.4.2.8). Catalysed by hypoxanthine phosphoribosyltransferase: ASU2_03645; xanthine phosphoribosyltransferase: ASU2_01315.
Xanthosine 5'-phosphate => Xanthosine. Xanthosine 5'-phosphate + H2O <=> Xanthosine + Orthophosphate (R02719, EC 3.1.3.5). Catalysed by 5'/3'-nucleotidase: surE; 5'-nucleotidase / UDP-sugar diphosphatase: ushA.
Xanthosine <=> Xanthine. Xanthosine + Orthophosphate <=> Xanthine + alpha-D-Ribose 1-phosphate (R02297, EC 2.4.2.1). Catalysed by purine-nucleoside phosphorylase: deoD.
Urea => HCO3- + Ammonia. Urea + 2 H2O <=> HCO3- + 2 Ammonia (R13420, EC 3.5.1.5). Catalysed by urease subunit alpha: ureC (ASU2_09490); urease subunit beta: ureB (ASU2_09485); urease subunit gamma: ureA (ASU2_09480).
Carbamoyl phosphate => HCO3- + Ammonia. ATP + Ammonia + HCO3- <=> ADP + Carbamoyl phosphate + H2O (R00150, EC 2.7.2.2). Catalysed by carbamate kinase: ASU2_07175.
P1,P4-Bis(5'-adenosyl)tetraphosphate => ADP. P1,P4-Bis(5'-adenosyl)tetraphosphate + H2O <=> 2 ADP (R00125, EC 3.6.1.41). Catalysed by bis(5'-nucleosyl)-tetraphosphatase (symmetrical): apaH (ASU2_03275).
ATP => AMP. ATP + H2O <=> AMP + Diphosphate (R00087, EC 3.6.1.9). Catalysed by nucleoside triphosphate diphosphatase: ASU2_03915.
ATP => 3',5'-Cyclic AMP. ATP <=> 3',5'-Cyclic AMP + Diphosphate (R00089, EC 4.6.1.1). Catalysed by adenylate cyclase, class 1: cyaA (ASU2_01055).
3',5'-Cyclic AMP => AMP. 3',5'-Cyclic AMP + H2O <=> AMP (R00191, EC 3.1.4.53). Catalysed by 3',5'-cyclic-AMP phosphodiesterase: ASU2_07475.
ATP => dATP. ATP + Formate <=> dATP + CO2 + H2O (R11634, EC 1.1.98.6). Catalysed by ribonucleoside-triphosphate reductase (formate): ASU2_06290.
Guanine => GMP. GMP + Diphosphate <=> Guanine + 5-Phospho-alpha-D-ribose 1-diphosphate (R01229, EC 2.4.2.22, 2.4.2.8). Catalysed by hypoxanthine phosphoribosyltransferase: ASU2_03645; xanthine phosphoribosyltransferase: ASU2_01315.
dGTP => dGMP. dGTP + H2O <=> dGMP + Diphosphate (R01855, EC 3.6.1.-). Catalysed by XTP/dITP diphosphohydrolase: ASU2_03025.
dGMP <=> Deoxyguanosine. dGMP + H2O <=> Deoxyguanosine + Orthophosphate (R01968, EC 3.1.3.5). Catalysed by 5'/3'-nucleotidase: surE; 5'-nucleotidase / UDP-sugar diphosphatase: ushA.
dGMP <=> dGDP. ATP + dGMP <=> ADP + dGDP (R02090, EC 2.7.4.8). Catalysed by guanylate kinase: gmk.
N6-Succino-2-amino-2'-deoxyadenylate => dZMP. N6-Succino-2-amino-2'-deoxyadenylate <=> dZMP + Fumarate (R12851, EC 4.3.2.2). Catalysed by adenylosuccinate lyase: ASU2_04785.
dZMP => dZDP. dZMP + ATP <=> dZDP + ADP (R12852, EC 2.7.4.8). Catalysed by guanylate kinase: gmk.
dZDP => dZTP. dZDP + ATP <=> dZTP + ADP (R12853, EC 2.7.4.6). Catalysed by nucleoside-diphosphate kinase: ndk.
Deoxyguanosine <=> Guanine. Deoxyguanosine + Orthophosphate <=> Guanine + 2-Deoxy-D-ribose 1-phosphate (R01969, EC 2.4.2.1). Catalysed by purine-nucleoside phosphorylase: deoD.
dGTP => Deoxyguanosine. dGTP + H2O <=> Deoxyguanosine + Triphosphate (R01856, EC 3.1.5.1). Catalysed by dGTPase: ASU2_05465.
GTP => GMP. GTP + H2O <=> GMP + Diphosphate (R00426, EC 3.6.1.9). Catalysed by nucleoside triphosphate diphosphatase: ASU2_03915.
GTP => Guanosine 3'-diphosphate 5'-triphosphate. ATP + GTP <=> AMP + Guanosine 3'-diphosphate 5'-triphosphate (R00429, EC 2.7.6.5). Catalysed by GTP pyrophosphokinase: relA (ASU2_05130); GTP diphosphokinase / guanosine-3',5'-bis(diphosphate) 3'-diphosphatase: ASU2_08240.
Guanosine 3'-diphosphate 5'-triphosphate <=> Guanosine 3',5'-bis(diphosphate). Guanosine 3'-diphosphate 5'-triphosphate + H2O <=> Guanosine 3',5'-bis(diphosphate) + Orthophosphate (R03409, EC 3.6.1.11, 3.6.1.40). Catalysed by exopolyphosphatase / guanosine-5'-triphosphate,3'-diphosphate pyrophosphatase: ASU2_03540.
Guanosine 3',5'-bis(diphosphate) <=> GDP. Guanosine 3',5'-bis(diphosphate) + H2O <=> GDP + Diphosphate (R00336, EC 3.1.7.2). Catalysed by GTP diphosphokinase / guanosine-3',5'-bis(diphosphate) 3'-diphosphatase: ASU2_08240.
GTP => 3',5'-Cyclic GMP. GTP <=> 3',5'-Cyclic GMP + Diphosphate (R00434, EC 4.6.1.1). Catalysed by adenylate cyclase, class 1: cyaA.
GTP => dGTP. GTP + Formate <=> dGTP + CO2 + H2O (R11633, EC 1.1.98.6). Catalysed by ribonucleoside-triphosphate reductase (formate): ASU2_06290.
IDP <=> ITP. ATP + IDP <=> ADP + ITP (R00722, EC 2.7.4.6). Catalysed by nucleoside-diphosphate kinase: ndk.
ITP => IMP. ITP + H2O <=> IMP + Diphosphate (R00720, EC 3.6.1.66). Catalysed by XTP/dITP diphosphohydrolase: ASU2_03025; nucleoside triphosphate diphosphatase: ASU2_03915.
ADP-ribose => D-Ribose 5-phosphate. ADP-ribose + H2O <=> AMP + D-Ribose 5-phosphate (R01054, EC 3.6.1.13, 3.6.1.-). Catalysed by ADP-ribose diphosphatase: nudF (ASU2_07470); ADP compounds hydrolase: nudE (ASU2_00140).
XTP => Xanthosine 5'-phosphate. XTP + H2O <=> Xanthosine 5'-phosphate + Diphosphate (R02720, EC 3.6.1.66). Catalysed by XTP/dITP diphosphohydrolase: ASU2_03025.
dIDP <=> dITP. ATP + dIDP <=> ADP + dITP (R03530, EC 2.7.4.6). Catalysed by nucleoside-diphosphate kinase: ndk.
dITP => 2'-Deoxyinosine 5'-phosphate. dITP + H2O <=> 2'-Deoxyinosine 5'-phosphate + Diphosphate (R03531, EC 3.6.1.66). Catalysed by XTP/dITP diphosphohydrolase: ASU2_03025.
2',3'-Cyclic AMP => 3'-AMP. 2',3'-Cyclic AMP + H2O <=> 3'-AMP (R03537, EC 3.1.4.16). Catalysed by 2',3'-cyclic-nucleotide 2'-phosphodiesterase / 3'-nucleotidase: cpdB (ASU2_03820), ASU2_09800.
3'-AMP => Adenosine. 3'-AMP + H2O <=> Adenosine + Orthophosphate (R01562, EC 3.1.3.6). Catalysed by 2',3'-cyclic-nucleotide 2'-phosphodiesterase / 3'-nucleotidase: cpdB, ASU2_09800; 5'/3'-nucleotidase: surE.
2',3'-Cyclic GMP => Guanosine 3'-phosphate. 2',3'-Cyclic GMP + H2O <=> Guanosine 3'-phosphate (R05135, EC 3.1.4.16). Catalysed by 2',3'-cyclic-nucleotide 2'-phosphodiesterase / 3'-nucleotidase: cpdB, ASU2_09800.
Guanosine 3'-phosphate => Guanosine. Guanosine 3'-phosphate + H2O <=> Guanosine + Orthophosphate (R02148, EC 3.1.3.6). Catalysed by 2',3'-cyclic-nucleotide 2'-phosphodiesterase / 3'-nucleotidase: cpdB, ASU2_09800; 5'/3'-nucleotidase: surE.
Sulfate => Adenylyl sulfate. ATP + Sulfate <=> Diphosphate + Adenylyl sulfate (R00529, EC 2.7.7.4). Catalysed by sulfate adenylyltransferase subunit 1: ASU2_07610; sulfate adenylyltransferase subunit 2: ASU2_07615.

[Modules complete in this genome]
De novo purine biosynthesis, PRPP + glutamine => IMP (M00048)
Adenine ribonucleotide biosynthesis, IMP => ADP,ATP (M00049)
Guanine ribonucleotide biosynthesis, IMP => GDP,GTP (M00050)
Deoxyribonucleotide biosynthesis, ADP/GDP/CDP/UDP => dATP/dGTP/dCTP/dUTP (M00053)
PRPP biosynthesis, ribose-5P => PRPP (M00005)
